(96) Exchange Reaction- Vitamins in an organism or community that the file does not name
Subsystem of Model Exported from COBRA Toolbox (Porthmeus/MeMoMe), a genome-scale metabolic model of an organism or community that the file does not name. It holds 7 reactions.

Boundary reactions, extracellular space, enters the system: Thiamin; Lipoate; PAN.

Boundary reactions, extracellular space, closed by default: Folate; Riboflavin; Heme.

Boundary reactions, extracellular space, leaves the system: Niacin.